Pentose and glucuronate interconversions in Aeromonas hydrophila 14
Subsystem of AGORA2 Aeromonas hydrophila 14, a genome-scale metabolic model of Aeromonas hydrophila 14, version 2.01. It holds 16 reactions and 16 genes.

- D-ribulose 5-phosphate(2-) <=> D-Arabinose 5-phosphate in the cytosol. arabinose-5-phosphate isomerase (EC 5.3.1.13), encoded by IC34_RS05875. MetaNetX MNXR300.
- L-arabinitol + NAD+ <=> L-arabinose + H+ + NADH in the cytosol. L-Arabitol:NAD+ 1-oxidoreductase, encoded by WP_026139087.1.
- L-arabinitol + NADP+ <=> L-arabinose + H+ + NADPH in the cytosol. L-arabinitol:NADP oxidoreductase (EC 1.1.1.21), encoded by WP_026139087.1. MetaNetX MNXR757.
- L-arabinose <=> L-Ribulose in the cytosol. L-arabinose isomerase (EC 5.3.1.4), encoded by IC34_RS18845 or IC34_RS03810. MetaNetX MNXR5440.
- D-ribose <=> D-ribulose in the cytosol. D ribose aldose ketose isomerase, encoded by IC34_RS07480. MetaNetX MNXR71594.
- L-Galactono-1,4-lactone + O2 <=> L-ascorbate + Hydrogen peroxide + H+ in the cytosol. L-Galactono-1,4-lactone:oxygen 3-oxidoreductase, encoded by WP_005307448.1.
- gamma-D-Galactonolactone + H2O <=> D-Galactonate + H+ in the cytosol. D-Galactono-1,4-lactone hydroxyacylhydrolase, encoded by WP_017765283.1.
- ATP + D-Galacturonate <=> ADP + D-Galacturonate 1-phosphate in the cytosol. ATP:D-galacturonate 1-phosphotransferase, encoded by WP_005300963.1.
- D-glucuronate <=> D-Fructuronate in the cytosol. glucuronate isomerase (D-glucuronate) (EC 5.3.1.12), encoded by WP_017764445.1. MetaNetX MNXR2849.
- D-Galacturonate <=> D-Tagaturonate in the cytosol. glucuronate isomerase (D-galacturonate) (EC 5.3.1.12), encoded by WP_017764445.1. MetaNetX MNXR84894.
- H+ + (R)-lactaldehyde + NADPH <=> (R)-propane-1,2-diol + NADP+ in the cytosol. Lacaldehyde reductase (R-propane-1,2-diol forming), NADPH (EC 1.1.1.21), encoded by WP_026139087.1. MetaNetX MNXR15079.
- ATP + D-ribulose 5-phosphate(2-) <=> ADP + H+ + D-Ribulose 1,5-bisphosphate in the cytosol. ATP:D-ribulose-5-phosphate 1-phosphotransferase (EC 2.7.1.19), encoded by WP_010634905.1. MetaNetX MNXR8268.
- L-Ribulose 5-phosphate <=> L-Xylulose 5-phosphate in the cytosol. L-ribulose-5-phosphate 3-epimerase (EC 5.1.3.22, 5.-.-.-), encoded by 1268074.3.1959_38.peg. MetaNetX MNXR5347.
- Undecaprenyl phosphate + UDP-D-galactose(2-) <=> alpha-D-Galactosyl-diphosphoundecaprenol + UMP in the cytosol. UDP galactose:undecaprenyl-phosphate galactose phosphotransferase, encoded by IC34_RS20350.
- H2O + 2 NAD+ + UDPglucose <=> 3 H+ + 2 NADH + UDP-D-glucuronate in the cytosol. UDPglucoseNAD+ oxidoreductase (EC 1.1.1.22), encoded by IC34_RS15275 or WP_017763898.1. MetaNetX MNXR70030.
- aldehydo-D-xylose <=> D-xylulose in the cytosol. xylose isomerase (EC 5.3.1.5), encoded by WP_017766499.1 or IC34_RS19990. MetaNetX MNXR93714.